2-acetamido-4-amino-2,4,6-trideoxy-alpha-D-galactosyl-diphospho-ditrans,octacis-undecaprenol biosynthesis in Blautia hansenii DSM 20583
Subsystem of Generated by homology with MetaCyc database (JunGeng/Microbiota-D3), a genome-scale metabolic model of Blautia hansenii DSM 20583. It holds 3 reactions and 3 genes.

reaction | equation | compartment | EC | gene rule | PMID
UDP-acetamido-4-amino-6-deoxygalactopyranose transferase;undecaprenyl-phosphate 2-acetamido-4-amino-2,4,6-trideoxy-alpha-D-galactose phosphotransferase | UDP-2-acetamido-4-amino-2,4,6-trideoxy-alpha-D-galactose + di-trans,octa-cis-undecaprenyl phosphate => 2-acetamido-4-amino-2,4,6-trideoxy-alpha-D-galactosyl-diphospho-ditrans,octacis-undecaprenol + UMP | system | - | CGC63_RS04555 [WP_004223375.1] | 23458065
UDP-acetamido-4-amino-6-deoxygalactopyranose transaminase;UDP-2-acetamido-2,6-dideoxy-alpha-D-xylo-hex-4-ulose aminotransferase | 2-oxoglutarate + UDP-2-acetamido-4-amino-2,4,6-trideoxy-alpha-D-galactose <=> UDP-2-acetamido-2,6-dideoxy-alpha-D-xylo-hex-4-ulose + L-glutamate | system | 2.6.1.92 | CGC63_RS04550 [WP_004223377.1] | 23458065
UDP-N-acetylglucosamine 4,6-dehydratase (configuration-retaining);UDP-N-acetylglucosamine C-6 dehydratase | UDP-N-acetyl-alpha-D-glucosamine => UDP-2-acetamido-2,6-dideoxy-alpha-D-xylo-hex-4-ulose + H2O | system | 4.2.1.135 | CGC63_RS04545 [WP_081445608.1] | 6286454, 16286454, 21506607

Genes: CGC63_RS04555, CGC63_RS04550, CGC63_RS04545